gapfilled_cpd15500_c0 (C-CoMP-STC/GEM-mit1002), a genome-scale metabolic model of an organism or community that the file does not name: subsystems with one or two reactions
The model file names no subsystems; reactions are grouped by the subsystem or pathway that their identifiers have in BiGG, VMH, KEGG or MetaCyc, so a group may be only a fragment of its pathway.

Biosynthesis of siderophore group nonribosomal peptides
1. Isochorismate pyruvate-hydrolase (rxn02177_c0), EC 3.3.2.1
   H2O + Isochorismate -> Pyruvate + 2,3-Dihydroxy-2,3-dihydrobenzoate  (cytosol)
   Genes: 2469 or 2468

glycerol-3-phosphate to cytochrome bo oxidase electron transfer
1. sn-glycerol 3-phosphate:ubiquinone-8 oxidoreductase (rxn08556_c0), EC 1.1.5.3, 1.1.99.5
   Glycerol-3-phosphate + Ubiquinone-8 -> Glycerone-phosphate + Ubiquinol-8  (cytosol)
   Genes: 193
2. anaerobic glycerol-3-phosphate dehydrogenase (rxn08558_c0), EC 1.1.5.3, 1.1.99.5
   Glycerol-3-phosphate + 2-Demethylmenaquinone 8 -> Glycerone-phosphate + 2-Demethylmenaquinol 8  (cytosol)
   Genes: 193

superpathway of (Kdo)2-lipid A biosynthesis
1. D-arabinose-5-phosphate aldose-ketose-isomerase (rxn01117_c0), EC 5.3.1.13
   D-Arabinose5-phosphate <-> D-Ribulose5-phosphate  (cytosol)
   Genes: 812

(aminomethyl)phosphonate degradation
1. diphosphate phosphohydrolase (rxn00001_c0), EC 3.6.1.1
   H2O + PPi -> 2 Phosphate + H+  (cytosol)
   Genes: 163

Taurine and hypotaurine metabolism
1. ATP:acetate phosphotransferase (rxn00225_c0), EC 2.7.2.1, 2.7.2.15
   ATP + Acetate <-> ADP + Acetylphosphate  (cytosol)
   Genes: 1420
2. acetyl-CoA:phosphate acetyltransferase (rxn00173_c0), EC 2.3.1.8
   Phosphate + Acetyl-CoA <-> CoA + Acetylphosphate  (cytosol)
   Genes: 1421

2-deoxy-D-glucose 6-phosphate degradation
1. 2-deoxy-D-gluconate 3-dehydrogenase (rxn02842_c0), EC 1.1.1.125
   NAD + 2-Deoxy-D-gluconate <-> NADH + H+ + 3-Dehydro-2-deoxy-D-gluconate  (cytosol)
   Genes: 3196 or 2340

sporopollenin precursors biosynthesis
1. lauroyl-CoA hydrolase (rxn08440_c0), EC 3.1.2.2
   H2O + Lauroyl-CoA -> CoA + H+ + ddca  (cytosol)
   Genes: 1938

Cyanoamino acid metabolism
1. (5-Glutamyl)-peptide:amino-acid 5-glutamyltransferase (rxn02791_c0), EC 2.3.2.2
   L-Glutamate + L-3-Cyanoalanine <-> H2O + gamma-Glutamyl-beta-cyanoalanine  (cytosol)
   Genes: 521 or 1529 or 2173 or 402

L-lysine biosynthesis I
1. L-Aspartate-4-semialdehyde hydro-lyase (adding pyruvate and cyclizing) (rxn01644_c0), EC 4.2.1.52
   Pyruvate + L-Aspartate4-semialdehyde -> 2 H2O + H+ + Dihydrodipicolinate  (cytosol)
   Genes: 2122

glycerol degradation I
1. glycerol transport in/out via diffusion reversible (rxn05581_c0)
   Glycerol [cytosol] <-> Glycerol [extracellular]
   Genes: 3158

superpathway of phospholipid biosynthesis I (bacteria)
1. acyl-CoA:sn-glycerol-3-phosphate 1-O-acyltransferase (rxn10204_c0), EC 2.3.1.15
   Glycerol-3-phosphate + strcoa -> CoA + 1-octadecanoyl-sn-glycerol 3-phosphate  (cytosol)
   Genes: 3918

Aminobenzoate degradation
1. Acylamide aminohydrolase (rxn03869_c0), EC 3.5.1.4
   H2O + Benzamide -> NH3 + Benzoate  (cytosol)
   Genes: 3639
2. 4-Nitrophenyl phosphate phosphohydrolase (rxn02166_c0), EC 3.1.3.1, 3.1.3.2, 3.1.3.41
   H2O + 4-Nitrophenyl phosphate -> Phosphate + PNP  (cytosol)
   Genes: 2338 or 2948 or 2731

1,3-propanediol biosynthesis (engineered)
1. D-glucose transport in via proton symport (rxn05573_c0)
   D-Glucose [extracellular] + H+ [extracellular] <-> D-Glucose [cytosol] + H+ [cytosol]
   Genes: 3049

Carbon fixation pathways in prokaryotes
1. propanoyl-CoA:NADP+ 2-oxidoreductase (rxn00668_c0), EC 1.3.1.-, 1.3.1.84
   NADPH + Acrylyl-CoA <-> NADP + Propionyl-CoA  (cytosol)
   Genes: 2424
2. Succinate:(acceptor) oxidoreductase (rxn00288_c0), EC 1.3.99.1
   Fumarate + FADH2 -> FAD + Succinate + H+  (cytosol)
   Genes: 1866 or 1865

superoxide radicals degradation
1. Superoxide:superoxide oxidoreductase (rxn00206_c0), EC 1.15.1.1
   O2 + H2O2 -> 2 H+ + 2 O2-  (cytosol)
   Genes: 2966 or 1199

Geraniol degradation
1. Geranoyl-CoA:carbon-dioxide ligase (ADP-forming) (rxn02497_c0), EC 6.4.1.5
   ATP + H2CO3 + Geranoyl-CoA -> ADP + Phosphate + H+ + Isohexenyl-glutaconyl-CoA  (cytosol)
   Genes: 753
2. 3-hydroxy-3-(4-methylpent-3-en-1-yl)glutaryl-CoA acetate-lyase (7-methyl-3-oxooct-6-enoyl-CoA-forming) (rxn07879_c0), EC 4.1.3.26, 4.1.3.4
   3-Hydroxy-3-(4-methylpent-3-en-1-yl)glutaryl-CoA <-> Acetate + 7-Methyl-3-oxo-6-octenoyl-CoA  (cytosol)
   Genes: 1601

Aminoacyl-tRNA biosynthesis
1. L-Proline:tRNA(Pro) ligase (AMP-forming) (rxn06445_c0), EC 6.1.1.15
   ATP + L-Proline + tRNA(Pro) -> PPi + AMP + 2 H+ + L-Prolyl-tRNA(Pro)  (cytosol)
   Genes: 2674

rubber biosynthesis
1. Farnesyl diphosphate:Isopentenyl diphosphate farnesyl cistransferase (rxn03843_c0), EC 2.5.1.-
   Isopentenyldiphosphate + Farnesyldiphosphate -> PPi + H+ + trans,trans,cis-Geranylgeranyl diphosphate  (cytosol)
   Genes: 982

glycerol degradation V
1. Phosphoenolpyruvate:glycerone phosphotransferase (rxn00745_c0), EC 2.7.1.121
   Phosphoenolpyruvate + Glycerone <-> Pyruvate + Glycerone-phosphate  (cytosol)
   Genes: 803

D-Glutamine and D-glutamate metabolism
1. UDP-N-acetylmuramate:L-alanine ligase (ADP-forming) (rxn02286_c0), EC 6.3.2.8
   ATP + L-Alanine + UDP-MurNAc -> ADP + Phosphate + H+ + UDP-N-acetylmuramoyl-L-alanine  (cytosol)
   Genes: 2921
2. UDP-N-acetylmuramoyl-L-alanine:D-glutamate ligase(ADP-forming) (rxn02008_c0), EC 6.3.2.9
   ATP + D-Glutamate + UDP-N-acetylmuramoyl-L-alanine -> ADP + Phosphate + H+ + UDP-N-acetylmuramoyl-L-alanyl-D-glutamate  (cytosol)
   Genes: 2924

formaldehyde oxidation II (glutathione-dependent)
1. S-(hydroxymethyl)glutathione:NADP+ oxidoreductase (rxn04938_c0), EC 1.1.1.284
   NADP + S-(Hydroxymethyl)glutathione <-> NADPH + H+ + S-Formylglutathione  (cytosol)
   Genes: 2985

heterolactic fermentation
1. rxn11040 (rxn11040_c0), EC 1.1.1.343, 1.1.1.44
   NAD + 6-Phospho-D-gluconate -> NADH + CO2 + D-Ribulose5-phosphate  (cytosol)
   Genes: 2314

ATP biosynthesis
1. F(1)-ATPase (rxn08173_c0), EC 3.6.3.14, 7.1.2.2
   ADP [cytosol] + Phosphate [cytosol] + 4 H+ [extracellular] <-> H2O [cytosol] + ATP [cytosol] + 3 H+ [cytosol]
   Genes: 3996 or 3997 or 3998 or (3995 and 3992 and 3999 and 3993 and 3991 and 3994)

adenosylcobalamin biosynthesis II (aerobic)
1. S-adenosyl-L-methionine:uroporphyrinogen-III C-methyltransferase (rxn05005_c0), EC 2.1.1.107
   S-Adenosyl-L-methionine + UroporphyrinogenIII <-> S-Adenosyl-homocysteine + H+ + Precorrin 1  (cytosol)
   Genes: 645 or 682
2. S-adenosyl-L-methionine:precorrin-1 C-methyltransferase (rxn05006_c0), EC 2.1.1.107
   S-Adenosyl-L-methionine + Precorrin 1 <-> S-Adenosyl-homocysteine + Precorrin 2  (cytosol)
   Genes: 645 or 682

superpathway of methylglyoxal degradation
1. D-lactate dehydrogenase (rxn08783_c0), EC 1.1.-.-, 1.1.2.4, 1.1.5.-
   D-Lactate + Ubiquinone-8 -> Pyruvate + Ubiquinol-8  (cytosol)
   Genes: 3222 or 1895 or 2582

aerobic respiration I (cytochrome c)
1. dihydronicotinamide adenine dinucleotide-coenzyme Q reductase (rxn08975_c0), EC 1.6.5.2, 1.6.5.3, 1.6.5.9
   NADH + H+ + Ubiquinone-8 -> NAD + Ubiquinol-8  (cytosol)
   Genes: 1625 or 3770 or 2250 or 3764
2. fumarate reductase complex (i.e. FRD, involved in anaerobic respiration, repressed in aerobic respiration) (rxn09272_c0), EC 1.3.5.1, 1.3.99.1
   Succinate + Ubiquinone-8 <-> Fumarate + Ubiquinol-8  (cytosol)
   Genes: (1866 and 1865) or 1868 or 1867

Biosynthesis of unsaturated fatty acids
1. Stearoyl-CoA hydrolase (rxn08444_c0), EC 3.1.2.2
   H2O + strcoa -> CoA + H+ + ocdca  (cytosol)
   Genes: 1938

ophiobolin F biosynthesis
1. geranylgeranyl-diphosphate:isopentenyl-diphosphate transtransferase (rxn05287_c0), EC 2.5.1.81
   Isopentenyldiphosphate + Geranylgeranyl diphosphate -> PPi + H+ + pendp  (cytosol)
   Genes: 559

enterobacterial common antigen biosynthesis
1. UDP-N-acetyl-D-glucosamine:undecaprenyl-phosphate N-acetyl-D-glucosamine phosphotransferase (rxn08040_c0), EC 2.7.8.33
   UDP-N-acetylglucosamine + Undecaprenylphosphate <-> UMP + Undecaprenyl diphospho N-acetyl-glucosamine  (cytosol)
   Genes: 953

phenylmercury acetate degradation
1. Hg:NADP+ oxidoreductase (rxn02021_c0), EC 1.16.1.1
   NADP + Hg <-> NADPH + H+ + Hg2+  (cytosol)
   Genes: 1976

long-chain fatty acid activation
1. acyl-coenzyme A ligase (rxn09449_c0), EC 6.2.1.3
   ATP + CoA + ocdca -> PPi + AMP + H+ + strcoa  (cytosol)
   Genes: 2502 or 3251 or 2279 or 2454 or 744 or 2455 or 781
2. acyl-coenzyme A ligase (rxn05736_c0), EC 6.2.1.3
   ATP + CoA + Myristic acid -> PPi + AMP + H+ + Myristoyl-CoA  (cytosol)
   Genes: 2502 or 3251 or 2279 or 2454 or 744 or 2455 or 781

L-valine degradation I
1. isobutyryl-CoA dehydrogenase (rxn01924_c0), EC 1.3.8.-
   FADH2 + Methacrylyl-CoA -> FAD + H+ + Isobutyryl-CoA  (cytosol)
   Genes: 1899

Styrene degradation
1. AMID5 (rxn03839_c0), EC 3.5.1.4
   H2O + Acrylamide -> NH3 + Acrylate  (cytosol)
   Genes: 3639

superpathway of histidine, purine, and pyrimidine biosynthesis
1. (S)-dihydroorotate:quinone oxidoreductase (rxn08335_c0), EC 1.3.3.1, 1.3.5.2
   S-Dihydroorotate + Ubiquinone-8 -> Orotate + Ubiquinol-8  (cytosol)
   Genes: 1954

9-decynoate biosynthesis
1. acyl-[acyl-carrier-protein] synthetase  (n-C10:0) (rxn08021_c0), EC 6.2.1.20
   ATP + Decanoate + ACP -> PPi + AMP + H+ + Decanoyl-ACP  (cytosol)
   Genes: 1665

sedoheptulose bisphosphate bypass
1. ATP:Sedoheptulose 7-phosphate 1-phosphotransferase (rxn01343_c0), EC 2.7.1.11
   ATP + Sedoheptulose7-phosphate -> ADP + H+ + Sedoheptulose 1,7-bisphosphate  (cytosol)
   Genes: 1912

pentose phosphate pathway (oxidative branch) I
1. D-glucose-6-phosphate:NADP+ 1-oxidoreductase (rxn00604_c0), EC 1.1.1.363, 1.1.1.49
   NADP + D-glucose-6-phosphate <-> NADPH + H+ + 6-phospho-D-glucono-1-5-lactone  (cytosol)
   Genes: 2324

beta-alanine biosynthesis II
1. Propanoate:CoA ligase (AMP-forming) (rxn00674_c0), EC 6.2.1.1, 6.2.1.17
   ATP + CoA + Propionate -> PPi + AMP + H+ + Propionyl-CoA  (cytosol)
   Genes: 1410

superpathway of fucose and rhamnose degradation
1. RXN0-5306 (rxn26307_c0), EC 5.1.3.-, 5.1.3.32
   alpha-L-Rhamnose <-> beta-L-Rhamnose  (cytosol)
   Genes: 3202

thiamine diphosphate biosynthesis I (E. coli)
1. thiamin phosphate synthase (rxn23043_c0), EC 2.5.1.3
   2 H+ + 4-Amino-2-methyl-5-diphosphomethylpyrimidine + (2R,5Z)-4-methyl-5-[2-(phosphonatooxy)ethylidene]-2,5-dihydro-1,3-thiazole-2-carboxylate -> CO2 + PPi + Thiamine phosphate  (cytosol)
   Genes: 91

thiazole biosynthesis II (aerobic bacteria)
1. ATP:[ThiS] adenylyltransferase (rxn25839_c0), EC 2.7.7.73, 2.7.7.M15
   PPi + Adenylated-ThiS-Proteins -> ATP + C-terminal Gly-Gly residue  (cytosol)
   Genes: 90
2. thiazole synthase (rxn27289_c0), EC 2.8.1.10
   2 H2O + H+ + (2R,5Z)-4-methyl-5-[2-(phosphonatooxy)ethylidene]-2,5-dihydro-1,3-thiazole-2-carboxylate + C-terminal Gly-Gly residue -> 1-deoxy-D-xylulose5-phosphate + Iminoglycine + C-terminal Gly-NH-CH(2)-C(O)SH residue  (cytosol)
   Genes: 88

bis(guanylyl molybdenum cofactor) biosynthesis
1. rxn41683_c0
   H+ + Molybdopterin + Mo-molybdopterin <-> H2O + bis(molybdenum cofactor)  (cytosol)
   Genes: 1642
2. rxn44539_c0, EC 2.7.7.77
   2 GTP + bis(molybdenum cofactor) <-> 2 PPi + bis(guanylyl molybdopterin) cofactor  (cytosol)
   Genes: 1642

cytidylyl molybdenum cofactor biosynthesis
1. molybdenum cofactor cytidylyltransferase (rxn26361_c0), EC 2.7.7.76
   CTP + Mo-molybdopterin <-> PPi + MCD  (cytosol)
   Genes: 2149

prenylated FMNH2 biosynthesis
1. rxn46694_c0, EC 2.5.1.129
   FMNH2 + DMAP <-> Phosphate + 3,3,4,5-tetramethyl-7-[(2S,3S,4R)-2,3,4-trihydroxy-5-(phosphonatooxy)pentyl]-2,3-dihydro-1H,7H-naphtho[1,8-fg]pteridine-9,11(8H,10H)-dione  (cytosol)
   Genes: 160

biotin biosynthesis II
1. L-lysine:8-amino-7-oxononanoate aminotransferase (rxn40439_c0), EC 2.6.1.105
   L-Lysine + 8-Amino-7-oxononanoate <-> 7-8-Diaminononanoate + Allysine  (cytosol)
   Genes: 1334

thiazole biosynthesis I (facultative anaerobic bacteria)
1. rxn42709_c0, EC 4.1.99.19
   NADPH + S-Adenosyl-L-methionine + L-Tyrosine <-> NADP + L-Methionine + p-Cresol + 5'-Deoxyadenosine + Iminoglycine  (cytosol)
   Genes: 87

guanylyl molybdenum cofactor biosynthesis
1. MobA (rxn26021_c0), EC 2.7.7.77
   GTP + Mo-molybdopterin <-> PPi + MGD  (cytosol)
   Genes: 1642

pyruvate fermentation to acetate and lactate I
1. pyruvate:NAD+ 2-oxidoreductase (CoA-acetylating) (rxn00154_c0), EC 1.2.1.-, 1.2.1.M10, 1.2.4.1
   NAD + CoA + Pyruvate -> NADH + CO2 + Acetyl-CoA  (cytosol)
   Genes: 2898 or 2899 or 2900

methylerythritol phosphate pathway I
1. rxn43581_c0, EC 1.17.7.3
   H2O + 1-Hydroxy-2-methyl-2-butenyl 4-diphosphate + Oxidized-flavodoxins <-> 2 H+ + 2-C-methyl-D-erythritol2-4-cyclodiphosphate + Reduced-flavodoxins  (cytosol)
   Genes: 2690

lipoate biosynthesis and incorporation III (Bacillus)
1. octanoyl:GcvH transferase (rxn23336_c0), EC 2.3.1.181
   Octanoyl-ACP + Gcv-H <-> H+ + ACP + N(6)-octanoyl-L-lysine residue  (cytosol)
   Genes: 1769

glycogen degradation I
1. maltodextrin phosphorylase (rxn26127_c0), EC 2.4.1.1
   Phosphate + Maltotetraose -> Glucose-1-phosphate + Amylotriose  (cytosol)
   Genes: 1473

L-lysine degradation VII
1. RXN-8243 (rxn24718_c0)
   H2O2 + 2-Oxo-6-aminocaproate -> H2O + CO2 + 5-Aminopentanoate  (cytosol)

Tropane, piperidine and pyridine alkaloid biosynthesis
1. L-Lysine:NAD+ 6-oxidoreductase (deaminating) (rxn00309_c0), EC 1.4.1.18
   H2O + NAD + L-Lysine <-> NADH + NH3 + H+ + Allysine  (cytosol)

L-histidine degradation II
1. N-formimidoyl-L-glutamate iminohydrolase (rxn19728_c0), EC 3.5.3.13
   H2O + N-Formimino-L-glutamate <-> NH3 + N-formyl-L-glutamate  (cytosol)
2. beta-citryl-L-glutamate hydrolase (rxn20235_c0), EC 3.5.1.68
   H2O + N-formyl-L-glutamate <-> L-Glutamate + Formate  (cytosol)

Toluene degradation
1. Benzaldehyde:NAD+ oxidoreductase (rxn01032_c0), EC 1.2.1.28, 1.2.1.29
   H2O + NAD + Benzaldehyde <-> NADH + 2 H+ + Benzoate  (cytosol)

pyrimidine deoxyribonucleosides degradation
1. thymidine-orthophosphate deoxyribosyltransferase (rxn27328_c0), EC 2.4.2.4
   Phosphate + Thymidine <-> Thymine + deoxyribose 1-phosphate  (cytosol)

catechol degradation to beta-ketoadipate
1. 5-oxo-2,5-dihydrofuran-2-acetate delta3-delat2-isomerase (rxn02971_c0), EC 5.3.3.4
   Muconolactone <-> 3-oxoadipate-enol-lactone  (cytosol)
2. 2,5-Dihydro-5-oxofuran-2-acetate lyase (decyclizing) (rxn02782_c0), EC 5.5.1.1
   Muconolactone <-> H+ + cis,cis-Muconate  (cytosol)

superpathway of L-arginine, putrescine, and 4-aminobutanoate degradation
1. gamma glutamyl putrescine oxidase (rxn08603_c0)
   H2O + O2 + gamma-glutamyl-putrescine <-> NH3 + H2O2 + gamma-glutamyl-gamma-butyraldehyde  (cytosol)

alginate degradation
1. 2-Dehydro-3-deoxy-D-gluconate:NADP+ 6-oxidoreductase (rxn01125_c0), EC 1.1.1.126
   NADP + 2-keto-3-deoxygluconate <-> NADPH + H+ + (4S,5S)-4,5-Dihydroxy-2,6-dioxohexanoate  (cytosol)

pyruvate fermentation to propanoate I
1. Propanoyl-CoA: succinate CoA-transferase (rxn09174_c0), EC 2.8.3.-
   Succinate + Propionyl-CoA <-> Succinyl-CoA + Propionate  (cytosol)

superpathway of pentose and pentitol degradation
1. xylono-1,4-lactonase (rxn27447_c0), EC 3.1.1.68
   H2O + D-Xylono-1,4-lactone <-> H+ + (2R,3S,4R)-2,3,4,5-tetrahydroxypentanoate  (cytosol)

mixed acid fermentation
1. phosphate:oxaloacetate carboxy-lyase (phosphorylating) (rxn20508_c0), EC 4.1.1.31
   Phosphate + Oxaloacetate -> Phosphoenolpyruvate + H2CO3  (cytosol)